Thiamine metabolism in Cellulomonas flavigena DSM 20109
Subsystem of KBase model GCF_000092865.1, a genome-scale metabolic model of Cellulomonas flavigena DSM 20109. It holds 7 reactions and 7 genes.
The model file names no subsystems; reactions are grouped by the subsystem or pathway that their identifiers have in BiGG, VMH, KEGG or MetaCyc, so a group may be only a fragment of its pathway.

- ATP + Toxopyrimidine <-> ADP + H+ + 4-Amino-5-phosphomethyl-2-methylpyrimidine in the cytosol. ATP:4-amino-5-hydroxymethyl-2-methylpyrimidine 5-phosphotransferase (EC 2.7.1.49), encoded by CFLA_RS08255. KEGG R03471.
- ATP + H+ + 4-Amino-5-phosphomethyl-2-methylpyrimidine <-> ADP + 4-Amino-2-methyl-5-diphosphomethylpyrimidine in the cytosol. ATP:4-amino-2-methyl-5-phosphomethylpyrimidine phosphotransferase (EC 2.7.4.7), encoded by CFLA_RS08255. KEGG R04509.
- 4-Methyl-5--2-phosphoethyl-thiazole + 4-Amino-2-methyl-5-diphosphomethylpyrimidine <-> PPi + Thiamine phosphate in the cytosol. 2-methyl-4-amino-5-hydroxymethylpyrimidine-diphosphate:4-methyl-5-(2-phosphoethyl)-thiazole 2-methyl-4-aminopyridine-5-methenyltransferase (EC 2.5.1.3), encoded by CFLA_RS02495 and CFLA_RS08250. KEGG R03223.
- ATP + H+ + Thiamine phosphate <-> ADP + TPP in the cytosol. ATP:thiamin-phosphate phosphotransferase (EC 2.7.4.16), encoded by CFLA_RS11670. KEGG R00617.
- Glycine -> 3 H+ + Iminoglycine in the cytosol. glycine oxidase (EC 1.4.3.19), encoded by CFLA_RS02490. KEGG R07463.
- Pyruvate + H+ + Glyceraldehyde3-phosphate -> CO2 + 1-deoxy-D-xylulose5-phosphate in the cytosol. 1-Deoxy-D-xylulose-5-phosphate pyruvate-lyase (carboxylating) (EC 2.2.1.7), encoded by CFLA_RS08690. KEGG R05636.
- ATP + 4-Methyl-5--2-hydroxyethyl-thiazole <-> ADP + H+ + 4-Methyl-5--2-phosphoethyl-thiazole in the cytosol. ATP:4-methyl-5-(2-hydroxyethyl)-thiazole 2-phosphotransferase (EC 2.7.1.50), encoded by CFLA_RS08245. KEGG R04448.

Genes: CFLA_RS02495, CFLA_RS08250, CFLA_RS08255, CFLA_RS02490, CFLA_RS08690, CFLA_RS08245, CFLA_RS11670